Pantothenate and CoA biosynthesis in Homo sapiens
Subsystem of Generic genome-scale metabolic model of Homo sapiens (jyryu3161/troppo), a genome-scale metabolic model of Homo sapiens. It holds 15 reactions and 12 genes.

- ATP + pantetheine -> ADP + H+ + phosphopantetheine in the mitochondria. HMR_4715 (EC 2.7.1.33, 2.7.1.34), encoded by PANK3 or PANK2 or PANK1 or PANK4. PMID 13163064, 15105273, 15659606.
- ATP + H+ + phosphopantetheine -> dephospho-CoA + PPi in the mitochondria. HMR_4734 (EC 2.7.7.3), encoded by COASY. PMID 11923312, 11994049, 13163064, 15893380.
- ATP + dephospho-CoA -> ADP + CoA + H+ in the mitochondria. HMR_4058 (EC 2.7.1.24), encoded by COASY. PMID 11923312, 11994049, 13163064, 15893380.
- (R)-4-phosphopantothenoyl-cysteine + ADP + H+ <-> ATP + N-pantothenoylcysteine in the mitochondria. HMR_4731 (EC 2.7.1.33), encoded by PANK3 or PANK2 or PANK1 or PANK4. PMID 10625688, 13630913, 15105273, 15659606, 16040613.
- CoA + H2O -> dephospho-CoA + Pi in the lysosome. HMR_7731 (EC 3.1.3.2), encoded by ACP2.
- ATP + dephospho-CoA -> ADP + CoA + H+ in the cytosol. HMR_3871 (EC 2.7.1.24), encoded by COASY. PMID 11923312, 11994049, 13163064, 15893380.
- [ACP] + H2O -> apo-[ACP] + H+ + phosphopantetheine in the cytosol. HMR_4498 (EC 3.1.4.14), no gene assigned. PMID 220505, 5671058.
- apo-[ACP] + CoA -> [ACP] + H+ + PAP in the cytosol. HMR_4500 (EC 2.7.8.-), encoded by AASDHPPT. PMID 12815048, 4561013.
- ATP + H+ + phosphopantetheine <-> dephospho-CoA + PPi in the cytosol. HMR_4727 (EC 2.7.7.3), encoded by COASY. PMID 11923312, 11994049, 13163064, 15893380.
- ATP + pantetheine -> ADP + H+ + phosphopantetheine in the cytosol. HMR_4714 (EC 2.7.1.33, 2.7.1.34), encoded by PANK3 or PANK2 or PANK1 or PANK4. PMID 13163064, 15105273, 15659606.
- H+ + N-pantothenoylcysteine -> CO2 + pantetheine in the cytosol. HMR_4716 (EC 4.1.1.30), encoded by GCDH or SYCE2. PMID 13163064.
- H2O + pantetheine <-> cysteamine + pantothenate in the cytosol. HMR_4717 (EC 3.5.1.92), encoded by VNN1 or VNN2. PMID 13163064.
- ATP + pantothenate -> ADP + D-4-phosphopantothenate + H+ in the cytosol. HMR_4718 (EC 2.7.1.33), encoded by PANK3 or PANK2 or PANK1 or PANK4. PMID 10625688, 11923312, 13630913, 15105273, 15659606, 15893380, 16040613, 17242360, 2995137, 2999132, 4337331, 7084227.
- CTP + cysteine + D-4-phosphopantothenate -> (R)-4-phosphopantothenoyl-cysteine + CMP + H+ + PPi in the cytosol. HMR_4723 (EC 6.3.2.5), encoded by PPCS. PMID 11923312, 12906824, 15893380.
- (R)-4-phosphopantothenoyl-cysteine + ADP + H+ <-> ATP + N-pantothenoylcysteine in the cytosol. HMR_4730 (EC 2.7.1.33), encoded by PANK3 or PANK2 or PANK1 or PANK4. PMID 10625688, 13630913, 15105273, 15659606, 16040613.

Genes: COASY, AASDHPPT, PANK3, PANK2, PANK1, PANK4, GCDH, SYCE2, VNN1, VNN2, PPCS, ACP2